Cholesterol degradation in an organism or community that the file does not name
Subsystem of 2774_or_mb1_mdr_rdr_dp_mb2_lib_bz_fix (JorgeAEP/JorgeEspejel_MasterThesis), a genome-scale metabolic model of an organism or community that the file does not name. It holds 29 reactions and 3 genes.
The model file names no subsystems; reactions are grouped by the subsystem or pathway that their identifiers have in BiGG, VMH, KEGG or MetaCyc, so a group may be only a fragment of its pathway.

1. MNXR19104 (CHOL1)
   Chsterol c + NAD+ => Cholest-4-en-3-one + H+ + NADH  (cytosol)
   Genes: LFDGHD_01713

2. MNXR19061 (CYP1)
   H+ + NADH + O2 + Cholest-4-en-3-one => H2O + NAD+ + 26-Hydroxycholest-4-en-3-one  (cytosol)

3. CYP2
   26-Hydroxycholest-4-en-3-one + NAD+ => H+ + NADH + 26-Oxocholest-4-en-3-one  (cytosol)

4. CYP3
   H+ + NADH + O2 + 26-Oxocholest-4-en-3-one => 26-Carboxycholest-4-en-3-one + H2O + NAD+  (cytosol)

5. MNXR86378 (FADD17)
   ATP + 26-Carboxycholest-4-en-3-one + CoA + 3 H+ => ADP + CoA-cholest-4-en-3-one C8 side chain + Phosphate  (cytosol)

6. MNXR87732 (FADE281)
   FAD + CoA-cholest-4-en-3-one C8 side chain => FADH2 + CoA-24-ene-cholest-4-en-3-one C8 side chain  (cytosol)

7. ECHA191
   CoA-24-ene-cholest-4-en-3-one C8 side chain + H2O <=> CoA-24-hydroxy-cholest-4-en-3-one C8 side chain  (cytosol)

8. FADB2
   CoA-24-hydroxy-cholest-4-en-3-one C8 side chain + NAD+ => H+ + NADH + CoA-24-one-cholest-4-en-3-one C8 side chain  (cytosol)

9. MNXR76950 (FADE51)
   CoA + CoA-24-one-cholest-4-en-3-one C8 side chain => CoA-cholest-4-en-3-one C5 side chain + Propanoyl-CoA  (cytosol)

10. MNXR87732 (CHOLCOA)
   FAD + CoA-cholest-4-en-3-one C5 side chain => FADH2 + CoA-22-ene-cholest-4-en-3-one C5 side chain  (cytosol)

11. ECHA192
   CoA-22-ene-cholest-4-en-3-one C5 side chain + H2O <=> CoA-22-hydroxy-cholest-4-en-3-one C5 side chain  (cytosol)

12. FADB3
   CoA-22-hydroxy-cholest-4-en-3-one C5 side chain + NAD+ => H+ + NADH + CoA-22-one-cholest-4-en-3-one C5 side chain  (cytosol)

13. MNXR22325 (FADE52)
   CoA + CoA-22-one-cholest-4-en-3-one C5 side chain => Acetyl-CoA + CoA-cholest-4-en-3-one C3 side chain  (cytosol)

14. MNXR87738 (FADE282)
   FAD + CoA-cholest-4-en-3-one C3 side chain => FADH2 + CoA-20-ene-cholest-4-en-3-one C5 side chain  (cytosol)

15. ECHA193
   CoA-20-ene-cholest-4-en-3-one C5 side chain + H2O <=> CoA-20-hydroxy-cholest-4-en-3-one C5 side chain  (cytosol)

16. MNXR76960 (PRCOA1)
   CoA-20-hydroxy-cholest-4-en-3-one C5 side chain => Androst-4-ene-3,17-dione + 4 H+ + Propanoyl-CoA  (cytosol)

17. MNXR85993 (KSTD)
   Androst-4-ene-3,17-dione + NAD+ => Androsta-1,4-diene-3,17-dione + H+ + NADH  (cytosol)

18. R09860 (KSH)
   Androsta-1,4-diene-3,17-dione + H+ + NADH + O2 => 9alpha-Hydroxyandrosta-1,4-diene-3,17-dione + H2O + NAD+  (cytosol)
   Genes: LFDGHD_02405

19. MNXR19078 (3HSA)
   9alpha-Hydroxyandrosta-1,4-diene-3,17-dione => Secophenol  (cytosol)

20. MNXR75761 (HSA)
   Reduced FMN + O2 + Secophenol => FMN + H2O + 3,4-Dihydroxy-9,10-secoandrosta-1,3,5(10)-triene-9,17-dione  (cytosol)

21. R04597 (HSAC)
   3,4-Dihydroxy-9,10-secoandrosta-1,3,5(10)-triene-9,17-dione + O2 => 9,10-disecoandrosta-1(10),2-dien-4-oate + H+  (cytosol)

22. MNXR76953 (HDAD)
   9,10-disecoandrosta-1(10),2-dien-4-oate + H2O => (2Z,4Z)-2-Hydroxyhexa-2,4-dienoic acid + 3-[(3aS,4S,7aS)-7a-Methyl-1,5-dioxo-octahydro-1H-inden-4-yl]propanoic acid  (cytosol)
   Genes: LFDGHD_01261

23. R09960 (HSAE)
   H2O + (2Z,4Z)-2-Hydroxyhexa-2,4-dienoic acid => 4-Hydroxy-2-oxohexanoic acid + H+  (cytosol)

24. HIPA
   H+ + NADH + 3-[(3aS,4S,7aS)-7a-Methyl-1,5-dioxo-octahydro-1H-inden-4-yl]propanoic acid => NAD+ + 3-[(3aS,4S,7aS)-7a-Methyl-1-hydroxy-5-oxo-octahydro-1H-inden-4-yl]propanoic acid  (cytosol)

25. IPDAB
   ATP + CoA + 3-[(3aS,4S,7aS)-7a-Methyl-1-hydroxy-5-oxo-octahydro-1H-inden-4-yl]propanoic acid => AMP + Diphosphate + 5-hydroxy-3-[(3aS,4S,5R,7aS)-7a-methyl-1,5-dioxo-octahydro-1H-inden-4-yl]propanoyl-CoA  (cytosol)

26. MNXR87739 (FADE30)
   FAD + 5-hydroxy-3-[(3aS,4S,5R,7aS)-7a-methyl-1,5-dioxo-octahydro-1H-inden-4-yl]propanoyl-CoA => FADH2 + (2E)-3-[(3aS,4S,5R,7aS)-5-hydroxy-7a-methyl-1-oxo-octahydro-1H-inden-4-yl]prop-2-enoyl-CoA  (cytosol)

27. MNXR84970 (ECHA20)
   H2O + (2E)-3-[(3aS,4S,5R,7aS)-5-hydroxy-7a-methyl-1-oxo-octahydro-1H-inden-4-yl]prop-2-enoyl-CoA => 3-[(3aS,4S,5R,7aS)-5-hydroxy-7a-methyl-1-oxo-octahydro-1H-inden-4-yl]-3-hydroxypropanoyl-CoA  (cytosol)

28. MNXR22345 (CHCD)
   3-[(3aS,4S,5R,7aS)-5-hydroxy-7a-methyl-1-oxo-octahydro-1H-inden-4-yl]-3-hydroxypropanoyl-CoA + NAD+ => H+ + 3-[(3aS,4S,5R,7aS)-5-hydroxy-7a-methyl-1-oxo-octahydro-1H-inden-4-yl]-3-oxopropanoyl-CoA + NADH  (cytosol)

29. HIAA
   H2O + 3-[(3aS,4S,5R,7aS)-5-hydroxy-7a-methyl-1-oxo-octahydro-1H-inden-4-yl]-3-oxopropanoyl-CoA => Acetyl-CoA + 3-[(3aS,4S,5R,7aS)-5-hydroxy-7a-methyl-1-oxo-octahydro-1H-indene-4-carboxylate  (cytosol)

Genes: LFDGHD_01713, LFDGHD_01261, LFDGHD_02405